One subsystem of AGORA2 Streptococcus pneumoniae GA19077, a genome-scale metabolic model of Streptococcus pneumoniae GA19077, version 2.01: 8 reactions and 11 genes.

1. anthranilate synthase, EC 4.1.3.27
   chorismate + L-glutamine => anthranilate + L-glutamate + H+ + Pyruvate  (cytosol)
   Genes: 760797.3.1972_2.peg or 760797.3.1973_1.peg
   MetaNetX MNXR32743

2. anthranilate phosphoribosyltransferase, EC 2.4.2.18
   anthranilate + 5-Phospho-alpha-D-ribose 1-diphosphate => Diphosphate + N-(5-Phospho-D-ribosyl)anthranilate  (cytosol)
   Genes: 760797.3.1971_5.peg
   MetaNetX MNXR68365

3. phosphoribosylanthranilate isomerase, EC 5.3.1.24
   N-(5-Phospho-D-ribosyl)anthranilate <=> 1-(2-Carboxyphenylamino)-1-deoxy-D-ribulose 5-phosphate  (cytosol)
   Genes: 760797.3.1969_6.peg
   MetaNetX MNXR4422

4. indole-3-glycerol-phosphate synthase, EC 4.1.1.48
   1-(2-Carboxyphenylamino)-1-deoxy-D-ribulose 5-phosphate + H+ => C-(3-Indolyl)-glycerol 3-phosphate + CO2 + H2O  (cytosol)
   Genes: 760797.3.1970_9.peg
   MetaNetX MNXR3091

5. tryptophan synthase (indoleglycerol phosphate), EC 4.2.1.20
   C-(3-Indolyl)-glycerol 3-phosphate + L-serine => Glyceraldehyde 3-phosphate + H2O + L-tryptophan  (cytosol)
   Genes: 760797.3.1967_10.peg or 760797.3.1968_11.peg
   MetaNetX MNXR7565

6. (1S,2R)-1-C-(indol-3-yl)glycerol 3-phosphate, EC 4.2.1.20
   C-(3-Indolyl)-glycerol 3-phosphate <=> Glyceraldehyde 3-phosphate + Indole  (cytosol)
   Genes: SPAR56_RS12820 and SPAR56_RS12815
   MetaNetX MNXR9546

7. tryptophan synthase (indole), EC 4.2.1.122, 4.2.1.20
   Indole + L-serine => H2O + L-tryptophan  (cytosol)
   Genes: SPAR56_RS12820 and SPAR56_RS12815

8. anthranilate synthase 2, EC 4.1.3.27
   chorismate + Ammonium => anthranilate + H2O + H+ + Pyruvate  (cytosol)
   Genes: SPAR56_RS12840 and SPAR56_RS12845
   MetaNetX MNXR81688

Genes: 760797.3.1971_5.peg, 760797.3.1972_2.peg, 760797.3.1973_1.peg, SPAR56_RS12840, SPAR56_RS12845, 760797.3.1970_9.peg, 760797.3.1969_6.peg, 760797.3.1967_10.peg, 760797.3.1968_11.peg, SPAR56_RS12820, SPAR56_RS12815

Subsystem: Tryptophan metabolism